coefficient_update (AzizBenA/iABA974_SoF1_GEM): Lysine degradation
Organism: an organism or community that the file does not name
3 reactions and 2 genes.
The model file names no subsystems; reactions are grouped by the subsystem or pathway that their identifiers have in BiGG, VMH, KEGG or MetaCyc, so a group may be only a fragment of its pathway.

1. ALDH_1
   H2O + (S)-Methylmalonate semialdehyde + Nicotinamide adenine dinucleotide ⇌ 2 H+ + Methylmalonate + Nicotinamide adenine dinucleotide - reduced  (cytosol)

2. GCDH
   Glutaryl-CoA mitochondria + H+ + Flavin adenine dinucleotide oxidized ⇌ Crotonoyl-CoA + CO2 + Flavin adenine dinucleotide reduced  (cytosol)
   Genes: AAFOLC_16325

3. OGDE1
   2 Oxoadipate + Lipoamide + H+ → S-Glutaryldihydrolipoamide + CO2  (cytosol)
   Genes: AAFOLC_06715

Genes: AAFOLC_16325, AAFOLC_06715